Organism: Mus musculus
Category: Metabolic

Summary:
A triglyceride (TG, triacylglycerol, TAG, or triacylglyceride) is an ester derived from glycerol and three fatty acids. Triglycerides are the main constituents of body fat in humans and other animals, as well as vegetable fat. They are also present in the blood to enable the bidirectional transference of adipose fat and blood glucose from the liver, and are a major component of human skin oils (Wikipedia). De novo biosynthesis of triglycerides is also known as the phosphatidic acid pathway, and it is mainly associated with the liver and adipose tissue. All membrane-localized enzymes are coloured dark green in the image. First, dihydroxyacetone phosphate (or glycerone phosphate) from glycolysis is used by the cytosolic enzyme glycerol-3-phosphate dehydrogenase [NAD(+)] to synthesize sn-glycerol 3-phosphate. Second, the mitochondrial outer membrane enzyme glycerol-3-phosphate acyltransferase esterifies an acyl-group to the sn-1 position of sn-glycerol 3-phosphate to form 1-acyl-sn-glycerol 3-phosphate (lysophosphatidic acid or LPA). The next three steps are localized to the endoplasmic reticulum membrane. The enzyme 1-acyl-sn-glycerol-3-phosphate acyltransferase converts LPA into phosphatidic acid (1,2-diacyl-sn-glycerol 3-phosphate) by esterifying an acyl-group to the sn-2 position of the glycerol backbone. Next, magnesium-dependent phosphatidate phosphatase catalyzes the conversion of phosphatidic acid into diacylglycerol. Last, the enzyme diacylglycerol O-acyltransferase synthesizes triacylglycerol from diacylglycerol and a fatty acyl-CoA.

Steps:
1. NADH + Dihydroxyacetone phosphate + Hydrogen Ion => NAD + Glycerol 3-phosphate; catalyst: Glycerol-3-phosphate dehydrogenase [NAD(+)], cytoplasmic (Gpd1)
2. Myristoleoyl-CoA + Glycerol 3-phosphate => Coenzyme A + LPA(14:1(9Z)/0:0); catalyst: Glycerol-3-phosphate acyltransferase 1, mitochondrial (Gpam)
3. Transport: LPA(14:1(9Z)/0:0) [Mitochondrial Outer Membrane] => LPA(14:1(9Z)/0:0) [Endoplasmic Reticulum Membrane]
4. LPA(14:1(9Z)/0:0) + Palmitoleyl-CoA => Coenzyme A + PA(14:1(9Z)/16:1(9Z)); catalyst: 1-acyl-sn-glycerol-3-phosphate acyltransferase beta (Agpat2)
5. PA(14:1(9Z)/16:1(9Z)) + Water => Phosphate + DG(14:1(9Z)/16:1(9Z)/0:0); catalyst: Phosphatidate phosphatase LPIN1 (Lpin1)
6. Eicosapentaenoyl-CoA + DG(14:1(9Z)/16:1(9Z)/0:0) => Coenzyme A + TG(14:1(9Z)/16:1(9Z)/20:5(5Z,8Z,11Z,14Z,17Z)); catalyst: Diacylglycerol O-acyltransferase 1 (Dgat1)

Linked pathways:
Glycolysis via Dihydroxyacetone phosphate

Proteins:
Diacylglycerol O-acyltransferase 1 (Dgat1, Q9Z2A7); Glycerol-3-phosphate acyltransferase 1, mitochondrial (Gpam, Q61586); Phosphatidate phosphatase LPIN1 (Lpin1, Q91ZP3); 1-acyl-sn-glycerol-3-phosphate acyltransferase beta (Agpat2, Q8K3K7); Glycerol-3-phosphate dehydrogenase [NAD(+)], cytoplasmic (Gpd1, P13707)

Metabolites:
Coenzyme A; DG(14:1(9Z)/16:1(9Z)/0:0); Dihydroxyacetone phosphate; Eicosapentaenoyl-CoA; Glycerol 3-phosphate; Hydrogen Ion; LPA(14:1(9Z)/0:0); Myristoleoyl-CoA; NAD; NADH; PA(14:1(9Z)/16:1(9Z)); Palmitoleyl-CoA; Phosphate; TG(14:1(9Z)/16:1(9Z)/20:5(5Z,8Z,11Z,14Z,17Z)); Water

Pathway: De Novo Triacylglycerol Biosynthesis TG(14:1(9Z)/16:1(9Z)/20:5(5Z,8Z,11Z,14Z,17Z)) (SMP0064433, PW065443)